Reactions with no subsystem in an organism or community that the file does not name (part 9 of 9)
Subsystem of pairedModel_Lacto_Akker (LikeScience/finding-community-objective-functions), a genome-scale metabolic model of an organism or community that the file does not name. It holds 2520 reactions.

2225. PPND:A_muciniphila
   nad_c:A_muciniphila + pphn_c:A_muciniphila -> nadh_c:A_muciniphila + co2_c:A_muciniphila + 34hpp_c:A_muciniphila

2226. SBTD_D2:A_muciniphila
   nad_c:A_muciniphila + sbt__D_c:A_muciniphila -> h_c:A_muciniphila + nadh_c:A_muciniphila + fru_c:A_muciniphila

2227. THRD:A_muciniphila
   nad_c:A_muciniphila + thr__L_c:A_muciniphila -> h_c:A_muciniphila + nadh_c:A_muciniphila + 2aobut_c:A_muciniphila

2228. UDPGD:A_muciniphila
   h2o_c:A_muciniphila + udpg_c:A_muciniphila + 2 nad_c:A_muciniphila -> 3 h_c:A_muciniphila + 2 nadh_c:A_muciniphila + udpglcur_c:A_muciniphila

2229. UDPGDC:A_muciniphila
   nad_c:A_muciniphila + udpglcur_c:A_muciniphila -> nadh_c:A_muciniphila + co2_c:A_muciniphila + udpLa4o_c:A_muciniphila

2230. NTD10:A_muciniphila
   h2o_c:A_muciniphila + xmp_c:A_muciniphila -> pi_c:A_muciniphila + xtsn_c:A_muciniphila

2231. NTD6:A_muciniphila
   h2o_c:A_muciniphila + damp_c:A_muciniphila -> pi_c:A_muciniphila + dad_2_c:A_muciniphila

2232. DADNK:A_muciniphila
   atp_c:A_muciniphila + dad_2_c:A_muciniphila -> adp_c:A_muciniphila + h_c:A_muciniphila + damp_c:A_muciniphila

2233. NTP1:A_muciniphila
   atp_c:A_muciniphila + h2o_c:A_muciniphila -> adp_c:A_muciniphila + pi_c:A_muciniphila + h_c:A_muciniphila

2234. NTP5:A_muciniphila
   h2o_c:A_muciniphila + ctp_c:A_muciniphila -> pi_c:A_muciniphila + h_c:A_muciniphila + cdp_c:A_muciniphila

2235. NTPP11:A_muciniphila
   h2o_c:A_muciniphila + xtp_c:A_muciniphila -> h_c:A_muciniphila + ppi_c:A_muciniphila + xmp_c:A_muciniphila

2236. NTPP4:A_muciniphila
   h2o_c:A_muciniphila + ctp_c:A_muciniphila -> h_c:A_muciniphila + ppi_c:A_muciniphila + cmp_c:A_muciniphila

2237. NTPP5:A_muciniphila
   h2o_c:A_muciniphila + datp_c:A_muciniphila -> h_c:A_muciniphila + ppi_c:A_muciniphila + damp_c:A_muciniphila

2238. NTPP6:A_muciniphila
   atp_c:A_muciniphila + h2o_c:A_muciniphila -> h_c:A_muciniphila + amp_c:A_muciniphila + ppi_c:A_muciniphila

2239. NTPP7:A_muciniphila
   h2o_c:A_muciniphila + dttp_c:A_muciniphila -> h_c:A_muciniphila + ppi_c:A_muciniphila + dtmp_c:A_muciniphila

2240. NTPP8:A_muciniphila
   h2o_c:A_muciniphila + utp_c:A_muciniphila -> h_c:A_muciniphila + ppi_c:A_muciniphila + ump_c:A_muciniphila

2241. PA141abcpp:A_muciniphila
   atp_c:A_muciniphila + h2o_c:A_muciniphila + pa141_c:A_muciniphila -> adp_c:A_muciniphila + pi_c:A_muciniphila + h_c:A_muciniphila + pa141_p:A_muciniphila

2242. PLIPA1A141pp:A_muciniphila
   h2o_p:A_muciniphila + pa141_p:A_muciniphila -> 2tdec7eg3p_p:A_muciniphila + ttdcea_p:A_muciniphila

2243. 2AGPA141tipp:A_muciniphila
   2tdec7eg3p_p:A_muciniphila -> 2tdec7eg3p_c:A_muciniphila

2244. PA160abcpp:A_muciniphila
   atp_c:A_muciniphila + h2o_c:A_muciniphila + pa160_c:A_muciniphila -> adp_c:A_muciniphila + pi_c:A_muciniphila + h_c:A_muciniphila + pa160_p:A_muciniphila

2245. PLIPA1A160pp:A_muciniphila
   h2o_p:A_muciniphila + pa160_p:A_muciniphila -> 2hdecg3p_p:A_muciniphila + hdca_p:A_muciniphila

2246. 2AGPA160tipp:A_muciniphila
   2hdecg3p_p:A_muciniphila -> 2hdecg3p_c:A_muciniphila

2247. PA161abcpp:A_muciniphila
   atp_c:A_muciniphila + h2o_c:A_muciniphila + pa161_c:A_muciniphila -> adp_c:A_muciniphila + pi_c:A_muciniphila + h_c:A_muciniphila + pa161_p:A_muciniphila

2248. PLIPA1A161pp:A_muciniphila
   h2o_p:A_muciniphila + pa161_p:A_muciniphila -> 2hdec9eg3p_p:A_muciniphila + hdcea_p:A_muciniphila

2249. 2AGPA161tipp:A_muciniphila
   2hdec9eg3p_p:A_muciniphila -> 2hdec9eg3p_c:A_muciniphila

2250. PGP120abcpp:A_muciniphila
   atp_c:A_muciniphila + h2o_c:A_muciniphila + pgp120_c:A_muciniphila -> adp_c:A_muciniphila + pi_c:A_muciniphila + h_c:A_muciniphila + pgp120_p:A_muciniphila

2251. PGPP120pp:A_muciniphila
   h2o_p:A_muciniphila + pgp120_p:A_muciniphila -> pi_p:A_muciniphila + pg120_p:A_muciniphila

2252. PLIPA1G120pp:A_muciniphila
   h2o_p:A_muciniphila + pg120_p:A_muciniphila -> h_p:A_muciniphila + 2agpg120_p:A_muciniphila + ddca_p:A_muciniphila

2253. 2AGPG120tipp:A_muciniphila
   2agpg120_p:A_muciniphila -> 2agpg120_c:A_muciniphila

2254. PItex:A_muciniphila
   pi_e:A_muciniphila <-> pi_p:A_muciniphila

2255. PIuabcpp:A_muciniphila
   atp_c:A_muciniphila + h2o_c:A_muciniphila + pi_p:A_muciniphila -> adp_c:A_muciniphila + 2 pi_c:A_muciniphila + h_c:A_muciniphila

2256. PGP140abcpp:A_muciniphila
   atp_c:A_muciniphila + h2o_c:A_muciniphila + pgp140_c:A_muciniphila -> adp_c:A_muciniphila + pi_c:A_muciniphila + h_c:A_muciniphila + pgp140_p:A_muciniphila

2257. PGPP140pp:A_muciniphila
   h2o_p:A_muciniphila + pgp140_p:A_muciniphila -> pi_p:A_muciniphila + pg140_p:A_muciniphila

2258. PGP141abcpp:A_muciniphila
   atp_c:A_muciniphila + h2o_c:A_muciniphila + pgp141_c:A_muciniphila -> adp_c:A_muciniphila + pi_c:A_muciniphila + h_c:A_muciniphila + pgp141_p:A_muciniphila

2259. PGPP141pp:A_muciniphila
   h2o_p:A_muciniphila + pgp141_p:A_muciniphila -> pi_p:A_muciniphila + pg141_p:A_muciniphila

2260. PGP160abcpp:A_muciniphila
   atp_c:A_muciniphila + h2o_c:A_muciniphila + pgp160_c:A_muciniphila -> adp_c:A_muciniphila + pi_c:A_muciniphila + h_c:A_muciniphila + pgp160_p:A_muciniphila

2261. PGPP160pp:A_muciniphila
   h2o_p:A_muciniphila + pgp160_p:A_muciniphila -> pi_p:A_muciniphila + pg160_p:A_muciniphila

2262. PGP161abcpp:A_muciniphila
   atp_c:A_muciniphila + h2o_c:A_muciniphila + pgp161_c:A_muciniphila -> adp_c:A_muciniphila + pi_c:A_muciniphila + h_c:A_muciniphila + pgp161_p:A_muciniphila

2263. PGPP161pp:A_muciniphila
   h2o_p:A_muciniphila + pgp161_p:A_muciniphila -> pi_p:A_muciniphila + pg161_p:A_muciniphila

2264. PGP180abcpp:A_muciniphila
   atp_c:A_muciniphila + h2o_c:A_muciniphila + pgp180_c:A_muciniphila -> adp_c:A_muciniphila + pi_c:A_muciniphila + h_c:A_muciniphila + pgp180_p:A_muciniphila

2265. PGPP180pp:A_muciniphila
   h2o_p:A_muciniphila + pgp180_p:A_muciniphila -> pi_p:A_muciniphila + pg180_p:A_muciniphila

2266. PGP181abcpp:A_muciniphila
   atp_c:A_muciniphila + h2o_c:A_muciniphila + pgp181_c:A_muciniphila -> adp_c:A_muciniphila + pi_c:A_muciniphila + h_c:A_muciniphila + pgp181_p:A_muciniphila

2267. PGPP181pp:A_muciniphila
   h2o_p:A_muciniphila + pgp181_p:A_muciniphila -> pi_p:A_muciniphila + pg181_p:A_muciniphila

2268. PHEMEabcpp:A_muciniphila
   atp_c:A_muciniphila + h2o_c:A_muciniphila + pheme_c:A_muciniphila -> adp_c:A_muciniphila + pi_c:A_muciniphila + h_c:A_muciniphila + pheme_p:A_muciniphila

2269. PHEMEtiex:A_muciniphila
   pheme_p:A_muciniphila -> pheme_e:A_muciniphila

2270. EX_pheme_e:A_muciniphila
   pheme_e:A_muciniphila <-> pheme_e:pool

2271. PIabc:A_muciniphila
   atp_c:A_muciniphila + h2o_c:A_muciniphila + pi_e:A_muciniphila -> adp_c:A_muciniphila + 2 pi_c:A_muciniphila + h_c:A_muciniphila

2272. PICH:A_muciniphila
   h2o_c:A_muciniphila + phitcoa_c:A_muciniphila <-> hmpscoa_c:A_muciniphila

2273. PPGPPDP:A_muciniphila
   h2o_c:A_muciniphila + ppgpp_c:A_muciniphila -> ppi_c:A_muciniphila + gdp_c:A_muciniphila

2274. PRAMPC:A_muciniphila
   h2o_c:A_muciniphila + prbamp_c:A_muciniphila -> prfp_c:A_muciniphila

2275. PRATPP:A_muciniphila
   h2o_c:A_muciniphila + prbatp_c:A_muciniphila -> h_c:A_muciniphila + ppi_c:A_muciniphila + prbamp_c:A_muciniphila

2276. PSP_L:A_muciniphila
   h2o_c:A_muciniphila + pser__L_c:A_muciniphila -> pi_c:A_muciniphila + ser__L_c:A_muciniphila

2277. PSSA120:A_muciniphila
   ser__L_c:A_muciniphila + cdpdddecg_c:A_muciniphila -> h_c:A_muciniphila + cmp_c:A_muciniphila + ps120_c:A_muciniphila

2278. PSSA140:A_muciniphila
   ser__L_c:A_muciniphila + cdpdtdecg_c:A_muciniphila -> h_c:A_muciniphila + cmp_c:A_muciniphila + ps140_c:A_muciniphila

2279. PSSA160:A_muciniphila
   ser__L_c:A_muciniphila + cdpdhdecg_c:A_muciniphila -> h_c:A_muciniphila + cmp_c:A_muciniphila + ps160_c:A_muciniphila

2280. PSSA180:A_muciniphila
   ser__L_c:A_muciniphila + cdpdodecg_c:A_muciniphila -> h_c:A_muciniphila + cmp_c:A_muciniphila + ps180_c:A_muciniphila

2281. PSSA181:A_muciniphila
   ser__L_c:A_muciniphila + cdpdodec11eg_c:A_muciniphila -> h_c:A_muciniphila + cmp_c:A_muciniphila + ps181_c:A_muciniphila

2282. SER_AL:A_muciniphila
   ser__L_c:A_muciniphila -> h_c:A_muciniphila + pyr_c:A_muciniphila + nh3_c:A_muciniphila

2283. SERD_L:A_muciniphila
   ser__L_c:A_muciniphila -> nh4_c:A_muciniphila + pyr_c:A_muciniphila

2284. RAFH:A_muciniphila
   h2o_c:A_muciniphila + raffin_c:A_muciniphila -> fru_c:A_muciniphila + melib_c:A_muciniphila

2285. SALCHS4abcpp:A_muciniphila
   atp_c:A_muciniphila + h2o_c:A_muciniphila + salchs4_c:A_muciniphila -> adp_c:A_muciniphila + pi_c:A_muciniphila + h_c:A_muciniphila + salchs4_p:A_muciniphila

2286. SDPDS:A_muciniphila
   h2o_c:A_muciniphila + sl26da_c:A_muciniphila -> succ_c:A_muciniphila + 26dap_LL_c:A_muciniphila

2287. SULFACabcpp:A_muciniphila
   atp_c:A_muciniphila + h2o_c:A_muciniphila + sulfac_p:A_muciniphila -> adp_c:A_muciniphila + pi_c:A_muciniphila + h_c:A_muciniphila + sulfac_c:A_muciniphila

2288. FDMO6:A_muciniphila
   o2_c:A_muciniphila + fmnh2_c:A_muciniphila + sulfac_c:A_muciniphila -> h2o_c:A_muciniphila + h_c:A_muciniphila + so3_c:A_muciniphila + fmn_c:A_muciniphila + glx_c:A_muciniphila

2289. THDPS:A_muciniphila
   h2o_c:A_muciniphila + succoa_c:A_muciniphila + thdp_c:A_muciniphila -> coa_c:A_muciniphila + sl2a6o_c:A_muciniphila

2290. THFAT:A_muciniphila
   h2o_c:A_muciniphila + methf_c:A_muciniphila -> h_c:A_muciniphila + 5fthf_c:A_muciniphila

2291. FTHFCL:A_muciniphila
   atp_c:A_muciniphila + 5fthf_c:A_muciniphila -> adp_c:A_muciniphila + pi_c:A_muciniphila + methf_c:A_muciniphila

2292. THMDP:A_muciniphila
   2 h2o_c:A_muciniphila + thmpp_c:A_muciniphila -> 2 pi_c:A_muciniphila + h_c:A_muciniphila + thm_c:A_muciniphila

2293. TMN:A_muciniphila
   h2o_c:A_muciniphila + thm_c:A_muciniphila -> h_c:A_muciniphila + 4ahmmp_c:A_muciniphila + 4mhetz_c:A_muciniphila

2294. HMPK3:A_muciniphila
   4ahmmp_c:A_muciniphila + utp_c:A_muciniphila -> h_c:A_muciniphila + udp_c:A_muciniphila + 4ampm_c:A_muciniphila

2295. HETZK:A_muciniphila
   atp_c:A_muciniphila + 4mhetz_c:A_muciniphila -> adp_c:A_muciniphila + h_c:A_muciniphila + 4mpetz_c:A_muciniphila

2296. TRE6PP:A_muciniphila
   h2o_c:A_muciniphila + tre6p_c:A_muciniphila -> pi_c:A_muciniphila + tre_c:A_muciniphila

2297. UHGADA:A_muciniphila
   h2o_c:A_muciniphila + u3aga_c:A_muciniphila -> ac_c:A_muciniphila + u3hga_c:A_muciniphila

2298. UHGADAN:A_muciniphila
   h2o_c:A_muciniphila + u3agn_c:A_muciniphila -> ac_c:A_muciniphila + u3hgn_c:A_muciniphila

2299. U23GAATN:A_muciniphila
   3hmrsACP_c:A_muciniphila + u3hgn_c:A_muciniphila -> h_c:A_muciniphila + ACP_c:A_muciniphila + u23gn_c:A_muciniphila

2300. LPADSSN:A_muciniphila
   lipidXn_c:A_muciniphila + u23gn_c:A_muciniphila -> h_c:A_muciniphila + udp_c:A_muciniphila + lipidAdsn_c:A_muciniphila

2301. TDSKN:A_muciniphila
   atp_c:A_muciniphila + lipidAdsn_c:A_muciniphila -> adp_c:A_muciniphila + h_c:A_muciniphila + lipidAn_c:A_muciniphila

2302. USHDN:A_muciniphila
   h2o_c:A_muciniphila + u23gn_c:A_muciniphila -> 2 h_c:A_muciniphila + ump_c:A_muciniphila + lipidXn_c:A_muciniphila

2303. UM4PCP:A_muciniphila
   h2o_c:A_muciniphila + um4p_c:A_muciniphila -> ala__D_c:A_muciniphila + ugmd_c:A_muciniphila

2304. UGMDDS:A_muciniphila
   atp_c:A_muciniphila + alaala_c:A_muciniphila + ugmd_c:A_muciniphila -> adp_c:A_muciniphila + pi_c:A_muciniphila + h_c:A_muciniphila + ugmda_c:A_muciniphila

2305. USHD:A_muciniphila
   h2o_c:A_muciniphila + u23ga_c:A_muciniphila -> 2 h_c:A_muciniphila + ump_c:A_muciniphila + lipidX_c:A_muciniphila

2306. LPADSS:A_muciniphila
   lipidX_c:A_muciniphila + u23ga_c:A_muciniphila -> h_c:A_muciniphila + udp_c:A_muciniphila + lipidAds_c:A_muciniphila

2307. TDSK:A_muciniphila
   atp_c:A_muciniphila + lipidAds_c:A_muciniphila -> adp_c:A_muciniphila + h_c:A_muciniphila + lipidA_c:A_muciniphila

2308. ATPM:A_muciniphila
   atp_c:A_muciniphila + h2o_c:A_muciniphila -> adp_c:A_muciniphila + pi_c:A_muciniphila + h_c:A_muciniphila

2309. TGBPA:A_muciniphila
   tagdp__D_c:A_muciniphila <-> dhap_c:A_muciniphila + g3p_c:A_muciniphila

2310. TPI:A_muciniphila
   dhap_c:A_muciniphila <-> g3p_c:A_muciniphila

2311. PFK_3:A_muciniphila
   atp_c:A_muciniphila + s7p_c:A_muciniphila -> adp_c:A_muciniphila + h_c:A_muciniphila + s17bp_c:A_muciniphila

2312. S7PI:A_muciniphila
   s7p_c:A_muciniphila -> gmhep7p_c:A_muciniphila

2313. GMHEPK:A_muciniphila
   atp_c:A_muciniphila + gmhep7p_c:A_muciniphila -> adp_c:A_muciniphila + h_c:A_muciniphila + gmhep17bp_c:A_muciniphila

2314. XPPT:A_muciniphila
   prpp_c:A_muciniphila + xan_c:A_muciniphila -> ppi_c:A_muciniphila + xmp_c:A_muciniphila

2315. CHORM:A_muciniphila
   chor_c:A_muciniphila -> pphn_c:A_muciniphila

2316. ICHORS:A_muciniphila
   chor_c:A_muciniphila <-> ichor_c:A_muciniphila

2317. MI1PS:A_muciniphila
   g6p_c:A_muciniphila -> mi1p__D_c:A_muciniphila

2318. PGMT:A_muciniphila
   g1p_c:A_muciniphila <-> g6p_c:A_muciniphila

2319. TRE6PS:A_muciniphila
   udpg_c:A_muciniphila + g6p_c:A_muciniphila -> h_c:A_muciniphila + udp_c:A_muciniphila + tre6p_c:A_muciniphila

2320. METSR_R2:A_muciniphila
   h2o2_c:A_muciniphila + met__L_c:A_muciniphila -> h2o_c:A_muciniphila + metox__R_c:A_muciniphila

2321. METSR_R1:A_muciniphila
   trdrd_c:A_muciniphila + metox__R_c:A_muciniphila -> h2o_c:A_muciniphila + met__L_c:A_muciniphila + trdox_c:A_muciniphila

2322. PPPGO:A_muciniphila
   1.5 o2_c:A_muciniphila + pppg9_c:A_muciniphila -> 3 h2o_c:A_muciniphila + ppp9_c:A_muciniphila

2323. METSOXR1:A_muciniphila
   trdrd_c:A_muciniphila + metsox_S__L_c:A_muciniphila -> h2o_c:A_muciniphila + met__L_c:A_muciniphila + trdox_c:A_muciniphila

2324. METSOXR2:A_muciniphila
   trdrd_c:A_muciniphila + metsox_R__L_c:A_muciniphila -> h2o_c:A_muciniphila + met__L_c:A_muciniphila + trdox_c:A_muciniphila

2325. NTRARz:A_muciniphila
   trdrd_c:A_muciniphila + no3_c:A_muciniphila -> h2o_c:A_muciniphila + trdox_c:A_muciniphila + no2_c:A_muciniphila

2326. NO3t7pp:A_muciniphila
   no2_c:A_muciniphila + no3_p:A_muciniphila -> no3_c:A_muciniphila + no2_p:A_muciniphila

2327. NO2tex:A_muciniphila
   no2_e:A_muciniphila <-> no2_p:A_muciniphila

2328. PAPSR:A_muciniphila
   paps_c:A_muciniphila + trdrd_c:A_muciniphila -> 2 h_c:A_muciniphila + pap_c:A_muciniphila + so3_c:A_muciniphila + trdox_c:A_muciniphila

2329. RNTR1:A_muciniphila
   atp_c:A_muciniphila + trdrd_c:A_muciniphila -> h2o_c:A_muciniphila + datp_c:A_muciniphila + trdox_c:A_muciniphila

2330. RNTR3:A_muciniphila
   ctp_c:A_muciniphila + trdrd_c:A_muciniphila -> h2o_c:A_muciniphila + trdox_c:A_muciniphila + dctp_c:A_muciniphila

2331. RNTR4:A_muciniphila
   trdrd_c:A_muciniphila + utp_c:A_muciniphila -> h2o_c:A_muciniphila + trdox_c:A_muciniphila + dutp_c:A_muciniphila

2332. RBFK:A_muciniphila
   atp_c:A_muciniphila + ribflv_c:A_muciniphila -> adp_c:A_muciniphila + h_c:A_muciniphila + fmn_c:A_muciniphila

2333. THRAi:A_muciniphila
   thr__L_c:A_muciniphila -> acald_c:A_muciniphila + gly_c:A_muciniphila

2334. THRD_L:A_muciniphila
   thr__L_c:A_muciniphila -> nh4_c:A_muciniphila + 2obut_c:A_muciniphila

2335. ARABDI:A_muciniphila
   arab__D_c:A_muciniphila <-> rbl__D_c:A_muciniphila

2336. RBK_Dr:A_muciniphila
   atp_c:A_muciniphila + rbl__D_c:A_muciniphila -> adp_c:A_muciniphila + h_c:A_muciniphila + ru5p__D_c:A_muciniphila

2337. PLIPA1E181pp:A_muciniphila
   h2o_p:A_muciniphila + pe181_p:A_muciniphila -> h_p:A_muciniphila + 2agpe181_p:A_muciniphila + ocdcea_p:A_muciniphila

2338. 2AGPE181tipp:A_muciniphila
   2agpe181_p:A_muciniphila -> 2agpe181_c:A_muciniphila

2339. PLIPA1E180pp:A_muciniphila
   h2o_p:A_muciniphila + pe180_p:A_muciniphila -> h_p:A_muciniphila + 2agpe180_p:A_muciniphila + ocdca_p:A_muciniphila

2340. 2AGPE180tipp:A_muciniphila
   2agpe180_p:A_muciniphila -> 2agpe180_c:A_muciniphila

2341. PLIPA1E160pp:A_muciniphila
   h2o_p:A_muciniphila + pe160_p:A_muciniphila -> h_p:A_muciniphila + 2agpe160_p:A_muciniphila + hdca_p:A_muciniphila

2342. 2AGPE160tipp:A_muciniphila
   2agpe160_p:A_muciniphila -> 2agpe160_c:A_muciniphila

2343. PLIPA1E140pp:A_muciniphila
   h2o_p:A_muciniphila + pe140_p:A_muciniphila -> h_p:A_muciniphila + 2agpe140_p:A_muciniphila + ttdca_p:A_muciniphila

2344. 2AGPE140tipp:A_muciniphila
   2agpe140_p:A_muciniphila -> 2agpe140_c:A_muciniphila

2345. PLIPA1E120pp:A_muciniphila
   h2o_p:A_muciniphila + pe120_p:A_muciniphila -> h_p:A_muciniphila + 2agpe120_p:A_muciniphila + ddca_p:A_muciniphila

2346. 2AGPE120tipp:A_muciniphila
   2agpe120_p:A_muciniphila -> 2agpe120_c:A_muciniphila

2347. SCYSDS:A_muciniphila
   cys__L_c:A_muciniphila + sufse_c:A_muciniphila -> ala__L_c:A_muciniphila + sufsesh_c:A_muciniphila

2348. URIK1:A_muciniphila
   atp_c:A_muciniphila + uri_c:A_muciniphila -> adp_c:A_muciniphila + h_c:A_muciniphila + ump_c:A_muciniphila

2349. H2Otex:A_muciniphila
   h2o_e:A_muciniphila <-> h2o_p:A_muciniphila

2350. PLIPA1A120pp:A_muciniphila
   h2o_p:A_muciniphila + pa120_p:A_muciniphila -> 2ddecg3p_p:A_muciniphila + ddca_p:A_muciniphila

2351. 2AGPA120tipp:A_muciniphila
   2ddecg3p_p:A_muciniphila -> 2ddecg3p_c:A_muciniphila

2352. PLIPA1A140pp:A_muciniphila
   h2o_p:A_muciniphila + pa140_p:A_muciniphila -> 2tdecg3p_p:A_muciniphila + ttdca_p:A_muciniphila

2353. 2AGPA140tipp:A_muciniphila
   2tdecg3p_p:A_muciniphila -> 2tdecg3p_c:A_muciniphila

2354. RAFHpp:A_muciniphila
   h2o_p:A_muciniphila + raffin_p:A_muciniphila -> fru_p:A_muciniphila + melib_p:A_muciniphila

2355. FRUtex:A_muciniphila
   fru_e:A_muciniphila <-> fru_p:A_muciniphila

2356. MELIBtex:A_muciniphila
   melib_e:A_muciniphila <-> melib_p:A_muciniphila

2357. LMNe:A_muciniphila
   14 h2o_e:A_muciniphila + lmn30_e:A_muciniphila -> 15 lmn2_e:A_muciniphila

2358. EX_lmn2_e:A_muciniphila
   lmn2_e:A_muciniphila <-> lmn2_e:pool

2359. EX_tma_e:A_muciniphila
   tma_e:A_muciniphila <-> tma_e:pool

2360. ASPO4:A_muciniphila
   asp__L_c:A_muciniphila + mqn8_c:A_muciniphila -> h_c:A_muciniphila + mql8_c:A_muciniphila + iasp_c:A_muciniphila

2361. DHORD5:A_muciniphila
   mqn8_c:A_muciniphila + dhor__S_c:A_muciniphila -> mql8_c:A_muciniphila + orot_c:A_muciniphila

2362. NH4tex:A_muciniphila
   nh4_e:A_muciniphila <-> nh4_p:A_muciniphila

2363. ASPO3:A_muciniphila
   asp__L_c:A_muciniphila + q8_c:A_muciniphila -> h_c:A_muciniphila + iasp_c:A_muciniphila + q8h2_c:A_muciniphila

2364. DHORD2:A_muciniphila
   q8_c:A_muciniphila + dhor__S_c:A_muciniphila -> q8h2_c:A_muciniphila + orot_c:A_muciniphila

2365. ARGt2r:A_muciniphila
   h_e:A_muciniphila + arg__L_e:A_muciniphila -> h_c:A_muciniphila + arg__L_c:A_muciniphila

2366. CITt12:A_muciniphila
   h_e:A_muciniphila + cit_e:A_muciniphila + ni2_e:A_muciniphila -> h_c:A_muciniphila + cit_c:A_muciniphila + ni2_c:A_muciniphila

2367. GALt2:A_muciniphila
   h_e:A_muciniphila + gal_e:A_muciniphila -> h_c:A_muciniphila + gal_c:A_muciniphila

2368. GLCt2:A_muciniphila
   glc__D_e:A_muciniphila + h_e:A_muciniphila -> glc__D_c:A_muciniphila + h_c:A_muciniphila

2369. Kt2r:A_muciniphila
   h_e:A_muciniphila + k_e:A_muciniphila -> h_c:A_muciniphila + k_c:A_muciniphila

2370. RAFFINt2:A_muciniphila
   h_e:A_muciniphila + raffin_e:A_muciniphila -> h_c:A_muciniphila + raffin_c:A_muciniphila

2371. Rbtt2:A_muciniphila
   h_e:A_muciniphila + rbt_e:A_muciniphila -> h_c:A_muciniphila + rbt_c:A_muciniphila

2372. SBTt2:A_muciniphila
   h_e:A_muciniphila + sbt__D_e:A_muciniphila -> h_c:A_muciniphila + sbt__D_c:A_muciniphila

2373. SO4t2:A_muciniphila
   h_e:A_muciniphila + so4_e:A_muciniphila -> h_c:A_muciniphila + so4_c:A_muciniphila

2374. FERIRDe:A_muciniphila
   2 fe3_e:A_muciniphila + qh2_c:A_muciniphila -> 2 h_e:A_muciniphila + q_c:A_muciniphila + 2 fe2_e:A_muciniphila

2375. PPCK:A_muciniphila
   atp_c:A_muciniphila + oaa_c:A_muciniphila -> adp_c:A_muciniphila + co2_c:A_muciniphila + pep_c:A_muciniphila

2376. INDOLEtex:A_muciniphila
   indole_e:A_muciniphila <-> indole_p:A_muciniphila

2377. TRPS3:A_muciniphila
   3ig3p_c:A_muciniphila -> g3p_c:A_muciniphila + indole_c:A_muciniphila

2378. HEPT2N:A_muciniphila
   adphep_LD_c:A_muciniphila + hlipan_c:A_muciniphila -> adp_c:A_muciniphila + h_c:A_muciniphila + hhlipan_c:A_muciniphila

2379. GLCTR4N:A_muciniphila
   udpg_c:A_muciniphila + hhlipan_c:A_muciniphila -> h_c:A_muciniphila + udp_c:A_muciniphila + ghhlipan_c:A_muciniphila

2380. HEPT5N:A_muciniphila
   adphep_LD_c:A_muciniphila + ghhlipan_c:A_muciniphila -> adp_c:A_muciniphila + h_c:A_muciniphila + hghhlipan_c:A_muciniphila

2381. HEPT5:A_muciniphila
   adphep_LD_c:A_muciniphila + ghhlipa_c:A_muciniphila -> adp_c:A_muciniphila + h_c:A_muciniphila + hghhlipa_c:A_muciniphila

2382. ACGAMK:A_muciniphila
   atp_c:A_muciniphila + acgam_c:A_muciniphila -> adp_c:A_muciniphila + h_c:A_muciniphila + acgam6p_c:A_muciniphila

2383. SHKK:A_muciniphila
   atp_c:A_muciniphila + skm_c:A_muciniphila -> adp_c:A_muciniphila + h_c:A_muciniphila + skm5p_c:A_muciniphila

2384. TYRL:A_muciniphila
   nadph_c:A_muciniphila + amet_c:A_muciniphila + tyr__L_c:A_muciniphila -> h_c:A_muciniphila + nadp_c:A_muciniphila + dad_5_c:A_muciniphila + met__L_c:A_muciniphila + 4crsol_c:A_muciniphila + dhgly_c:A_muciniphila

2385. PPNCL:A_muciniphila
   cys__L_c:A_muciniphila + ctp_c:A_muciniphila + 4ppan_c:A_muciniphila -> pi_c:A_muciniphila + h_c:A_muciniphila + 4ppcys_c:A_muciniphila + cdp_c:A_muciniphila

2386. PPNCL2:A_muciniphila
   cys__L_c:A_muciniphila + ctp_c:A_muciniphila + 4ppan_c:A_muciniphila -> h_c:A_muciniphila + ppi_c:A_muciniphila + cmp_c:A_muciniphila + 4ppcys_c:A_muciniphila

2387. SHSL1:A_muciniphila
   cys__L_c:A_muciniphila + suchms_c:A_muciniphila -> h_c:A_muciniphila + succ_c:A_muciniphila + cyst__L_c:A_muciniphila

2388. THZPSN:A_muciniphila
   atp_c:A_muciniphila + cys__L_c:A_muciniphila + dxyl5p_c:A_muciniphila + tyr__L_c:A_muciniphila -> h2o_c:A_muciniphila + h_c:A_muciniphila + amp_c:A_muciniphila + ppi_c:A_muciniphila + co2_c:A_muciniphila + ala__L_c:A_muciniphila + 4mpetz_c:A_muciniphila + 4hba_c:A_muciniphila

2389. H2St:A_muciniphila
   h2s_e:A_muciniphila <-> h2s_c:A_muciniphila

2390. SHSL2r:A_muciniphila
   h2s_c:A_muciniphila + suchms_c:A_muciniphila -> h_c:A_muciniphila + succ_c:A_muciniphila + hcys__L_c:A_muciniphila

2391. OCTDPS:A_muciniphila
   frdp_c:A_muciniphila + 5 ipdp_c:A_muciniphila -> 5 ppi_c:A_muciniphila + octdp_c:A_muciniphila

2392. UDCPDPS:A_muciniphila
   frdp_c:A_muciniphila + 8 ipdp_c:A_muciniphila -> 8 ppi_c:A_muciniphila + udcpdp_c:A_muciniphila

2393. GUAtpp:A_muciniphila
   gua_p:A_muciniphila <-> gua_c:A_muciniphila

2394. PNTOt4:A_muciniphila
   na1_e:A_muciniphila + pnto__R_e:A_muciniphila <-> na1_c:A_muciniphila + pnto__R_c:A_muciniphila

2395. PNTK:A_muciniphila
   atp_c:A_muciniphila + pnto__R_c:A_muciniphila -> adp_c:A_muciniphila + h_c:A_muciniphila + 4ppan_c:A_muciniphila

2396. EX_4abut_e:A_muciniphila
   4abut_e:A_muciniphila <-> 4abut_e:pool

2397. HXPRT:A_muciniphila
   prpp_c:A_muciniphila + hxan_c:A_muciniphila -> ppi_c:A_muciniphila + imp_c:A_muciniphila

2398. HYXNtpp:A_muciniphila
   hxan_p:A_muciniphila <-> hxan_c:A_muciniphila

2399. FOLD3:A_muciniphila
   4abz_c:A_muciniphila + 2ahhmd_c:A_muciniphila -> ppi_c:A_muciniphila + dhpt_c:A_muciniphila

2400. PRAIi:A_muciniphila
   pran_c:A_muciniphila -> 2cpr5p_c:A_muciniphila

2401. ATPPRT:A_muciniphila
   atp_c:A_muciniphila + prpp_c:A_muciniphila -> ppi_c:A_muciniphila + prbatp_c:A_muciniphila

2402. UPPRT:A_muciniphila
   prpp_c:A_muciniphila + ura_c:A_muciniphila -> ppi_c:A_muciniphila + ump_c:A_muciniphila

2403. GLCTR4:A_muciniphila
   udpg_c:A_muciniphila + hhlipa_c:A_muciniphila -> h_c:A_muciniphila + udp_c:A_muciniphila + ghhlipa_c:A_muciniphila

2404. UDPG4E:A_muciniphila
   udpg_c:A_muciniphila <-> udpgal_c:A_muciniphila

2405. TMDK1:A_muciniphila
   atp_c:A_muciniphila + thymd_c:A_muciniphila -> adp_c:A_muciniphila + h_c:A_muciniphila + dtmp_c:A_muciniphila

2406. ASPO5:A_muciniphila
   asp__L_c:A_muciniphila + fum_c:A_muciniphila -> h_c:A_muciniphila + succ_c:A_muciniphila + iasp_c:A_muciniphila

2407. BZSS:A_muciniphila
   fum_c:A_muciniphila + tol_c:A_muciniphila <-> bzsucc_c:A_muciniphila

2408. HSST:A_muciniphila
   succoa_c:A_muciniphila + hom__L_c:A_muciniphila -> coa_c:A_muciniphila + suchms_c:A_muciniphila

2409. MMM:A_muciniphila
   succoa_c:A_muciniphila -> mmcoa__S_c:A_muciniphila

2410. MME:A_muciniphila
   mmcoa__R_c:A_muciniphila <-> mmcoa__S_c:A_muciniphila

2411. MMM2:A_muciniphila
   succoa_c:A_muciniphila -> mmcoa__R_c:A_muciniphila

2412. ID3ACALDt:A_muciniphila
   id3acald_c:A_muciniphila <-> id3acald_e:A_muciniphila

2413. EX_id3acald_e:A_muciniphila
   id3acald_e:A_muciniphila <-> id3acald_e:pool

2414. PRAIS_1:A_muciniphila
   atp_c:A_muciniphila + fpram_c:A_muciniphila -> adp_c:A_muciniphila + pi_c:A_muciniphila + h_c:A_muciniphila + air_c:A_muciniphila

2415. HPPK:A_muciniphila
   atp_c:A_muciniphila + 2ahhmp_c:A_muciniphila -> h_c:A_muciniphila + amp_c:A_muciniphila + 2ahhmd_c:A_muciniphila

2416. TMPK:A_muciniphila
   atp_c:A_muciniphila + thmmp_c:A_muciniphila -> adp_c:A_muciniphila + thmpp_c:A_muciniphila

2417. ASPO6:A_muciniphila
   o2_c:A_muciniphila + asp__L_c:A_muciniphila -> h2o2_c:A_muciniphila + h_c:A_muciniphila + iasp_c:A_muciniphila

2418. DHORDi:A_muciniphila
   o2_c:A_muciniphila + dhor__S_c:A_muciniphila -> h2o2_c:A_muciniphila + orot_c:A_muciniphila

2419. O2t:A_muciniphila
   o2_e:A_muciniphila <-> o2_c:A_muciniphila

2420. PDX5POi:A_muciniphila
   o2_c:A_muciniphila + pdx5p_c:A_muciniphila -> h2o2_c:A_muciniphila + pydx5p_c:A_muciniphila

2421. UAAGDS:A_muciniphila
   atp_c:A_muciniphila + 26dap__M_c:A_muciniphila + uamag_c:A_muciniphila -> adp_c:A_muciniphila + pi_c:A_muciniphila + h_c:A_muciniphila + ugmd_c:A_muciniphila

2422. GAM6Pt:A_muciniphila
   gam6p_e:A_muciniphila <-> gam6p_c:A_muciniphila

2423. DHAD3:A_muciniphila
   23dhmp_c:A_muciniphila -> h2o_c:A_muciniphila + 2o3mpt_c:A_muciniphila

2424. PGM:A_muciniphila
   2pg_c:A_muciniphila <-> 3pg_c:A_muciniphila

2425. PGM_1:A_muciniphila
   3pg_c:A_muciniphila <-> 2pg_c:A_muciniphila

2426. NDPK9:A_muciniphila
   atp_c:A_muciniphila + idp_c:A_muciniphila -> adp_c:A_muciniphila + itp_c:A_muciniphila

2427. 4HTHRtex:A_muciniphila
   4hthr_e:A_muciniphila <-> 4hthr_p:A_muciniphila

2428. BUTSO3tex:A_muciniphila
   butso3_e:A_muciniphila <-> butso3_p:A_muciniphila

2429. BUTtex:A_muciniphila
   but_e:A_muciniphila <-> but_p:A_muciniphila

2430. CHTBStex:A_muciniphila
   chtbs_e:A_muciniphila <-> chtbs_p:A_muciniphila

2431. CLtex:A_muciniphila
   cl_e:A_muciniphila <-> cl_p:A_muciniphila

2432. CO2tex:A_muciniphila
   co2_e:A_muciniphila <-> co2_p:A_muciniphila

2433. ETHSO3tex:A_muciniphila
   ethso3_e:A_muciniphila <-> ethso3_p:A_muciniphila

2434. ETOHtex:A_muciniphila
   etoh_e:A_muciniphila <-> etoh_p:A_muciniphila

2435. ETOHtrpp:A_muciniphila
   etoh_p:A_muciniphila <-> etoh_c:A_muciniphila

2436. FE3tex:A_muciniphila
   fe3_e:A_muciniphila <-> fe3_p:A_muciniphila

2437. GALtex:A_muciniphila
   gal_e:A_muciniphila <-> gal_p:A_muciniphila

2438. GALURtex:A_muciniphila
   galur_e:A_muciniphila <-> galur_p:A_muciniphila

2439. GLCtex:A_muciniphila
   glc__D_e:A_muciniphila <-> glc__D_p:A_muciniphila

2440. GLCURtex:A_muciniphila
   glcur_e:A_muciniphila <-> glcur_p:A_muciniphila

2441. GLUtex:A_muciniphila
   glu__L_e:A_muciniphila <-> glu__L_p:A_muciniphila

2442. GUAtex:A_muciniphila
   gua_e:A_muciniphila <-> gua_p:A_muciniphila

2443. H2tex:A_muciniphila
   h2_e:A_muciniphila <-> h2_p:A_muciniphila

2444. H2tpp:A_muciniphila
   h2_p:A_muciniphila <-> h2_c:A_muciniphila

2445. HPAtex:A_muciniphila
   4hphac_e:A_muciniphila <-> 4hphac_p:A_muciniphila

2446. HPYRI:A_muciniphila
   hpyr_c:A_muciniphila <-> 2h3oppan_c:A_muciniphila

2447. HYXNtex:A_muciniphila
   hxan_e:A_muciniphila <-> hxan_p:A_muciniphila

2448. ILEtex:A_muciniphila
   ile__L_e:A_muciniphila <-> ile__L_p:A_muciniphila

2449. INSTtex:A_muciniphila
   inost_e:A_muciniphila <-> inost_p:A_muciniphila

2450. INOSTt4pp:A_muciniphila
   na1_p:A_muciniphila + inost_p:A_muciniphila -> na1_c:A_muciniphila + inost_c:A_muciniphila

2451. ISETACtex:A_muciniphila
   isetac_e:A_muciniphila <-> isetac_p:A_muciniphila

2452. Kt1:A_muciniphila
   k_e:A_muciniphila -> k_c:A_muciniphila

2453. LEUtex:A_muciniphila
   leu__L_e:A_muciniphila <-> leu__L_p:A_muciniphila

2454. MCITD:A_muciniphila
   2mcit_c:A_muciniphila -> h2o_c:A_muciniphila + 2mcacn_c:A_muciniphila

2455. MEOHtex:A_muciniphila
   meoh_e:A_muciniphila <-> meoh_p:A_muciniphila

2456. MEOHtrpp:A_muciniphila
   meoh_p:A_muciniphila <-> meoh_c:A_muciniphila

2457. MG2tex:A_muciniphila
   mg2_e:A_muciniphila <-> mg2_p:A_muciniphila

2458. MG2tpp:A_muciniphila
   mg2_p:A_muciniphila -> mg2_c:A_muciniphila

2459. MSO3tex:A_muciniphila
   mso3_e:A_muciniphila <-> mso3_p:A_muciniphila

2460. NO3tex:A_muciniphila
   no3_e:A_muciniphila <-> no3_p:A_muciniphila

2461. PPAtex:A_muciniphila
   ppa_e:A_muciniphila <-> ppa_p:A_muciniphila

2462. PPAt4pp:A_muciniphila
   na1_p:A_muciniphila + ppa_p:A_muciniphila -> na1_c:A_muciniphila + ppa_c:A_muciniphila

2463. PROtex:A_muciniphila
   pro__L_e:A_muciniphila <-> pro__L_p:A_muciniphila

2464. PROt4pp:A_muciniphila
   na1_p:A_muciniphila + pro__L_p:A_muciniphila -> na1_c:A_muciniphila + pro__L_c:A_muciniphila

2465. PYRtex:A_muciniphila
   pyr_e:A_muciniphila <-> pyr_p:A_muciniphila

2466. RAFFtex:A_muciniphila
   raffin_e:A_muciniphila <-> raffin_p:A_muciniphila

2467. SO4tex:A_muciniphila
   so4_e:A_muciniphila <-> so4_p:A_muciniphila

2468. St:A_muciniphila
   s_e:A_muciniphila <-> s_c:A_muciniphila

2469. BTS_1:A_muciniphila
   dtbt_c:A_muciniphila + 2 s_c:A_muciniphila -> h_c:A_muciniphila + h2s_c:A_muciniphila + btn_c:A_muciniphila

2470. SULFACtex:A_muciniphila
   sulfac_e:A_muciniphila <-> sulfac_p:A_muciniphila

2471. TARTRDtex:A_muciniphila
   tartr__D_e:A_muciniphila <-> tartr__D_p:A_muciniphila

2472. TARTRDtpp:A_muciniphila
   tartr__D_p:A_muciniphila <-> tartr__D_c:A_muciniphila

2473. DTARTD:A_muciniphila
   tartr__D_c:A_muciniphila -> h2o_c:A_muciniphila + oaa_c:A_muciniphila

2474. TOLtex:A_muciniphila
   tol_e:A_muciniphila <-> tol_p:A_muciniphila

2475. TOLtpp:A_muciniphila
   tol_p:A_muciniphila <-> tol_c:A_muciniphila

2476. VALtex:A_muciniphila
   val__L_e:A_muciniphila <-> val__L_p:A_muciniphila

2477. EX_14glucan_e:A_muciniphila
   14glucan_e:A_muciniphila <-> 14glucan_e:pool

2478. EX_4hthr_e:A_muciniphila
   4hthr_e:A_muciniphila <-> 4hthr_e:pool

2479. EX_asn__L_e:A_muciniphila
   asn__L_e:A_muciniphila <-> asn__L_e:pool

2480. EX_butso3_e:A_muciniphila
   butso3_e:A_muciniphila <-> butso3_e:pool

2481. EX_but_e:A_muciniphila
   but_e:A_muciniphila <-> but_e:pool

2482. EX_chtbs_e:A_muciniphila
   chtbs_e:A_muciniphila <-> chtbs_e:pool

2483. EX_for_e:A_muciniphila
   for_e:A_muciniphila <-> for_e:pool

2484. EX_cmp_e:A_muciniphila
   cmp_e:A_muciniphila <-> cmp_e:pool

2485. EX_galur_e:A_muciniphila
   galur_e:A_muciniphila <-> galur_e:pool

2486. EX_ethso3_e:A_muciniphila
   ethso3_e:A_muciniphila <-> ethso3_e:pool

2487. EX_etoh_e:A_muciniphila
   etoh_e:A_muciniphila <-> etoh_e:pool

2488. EX_h2_e:A_muciniphila
   h2_e:A_muciniphila <-> h2_e:pool

2489. EX_fe3hox_e:A_muciniphila
   fe3hox_e:A_muciniphila <-> fe3hox_e:pool

2490. EX_feenter_e:A_muciniphila
   feenter_e:A_muciniphila <-> feenter_e:pool

2491. EX_fuc__L_e:A_muciniphila
   fuc__L_e:A_muciniphila <-> fuc__L_e:pool

2492. EX_gam6p_e:A_muciniphila
   gam6p_e:A_muciniphila <-> gam6p_e:pool

2493. EX_glcur_e:A_muciniphila
   glcur_e:A_muciniphila <-> glcur_e:pool

2494. EX_glyclt_e:A_muciniphila
   glyclt_e:A_muciniphila <-> glyclt_e:pool

2495. EX_indole_e:A_muciniphila
   indole_e:A_muciniphila <-> indole_e:pool

2496. EX_isetac_e:A_muciniphila
   isetac_e:A_muciniphila <-> isetac_e:pool

2497. EX_lmn30_e:A_muciniphila
   lmn30_e:A_muciniphila <-> lmn30_e:pool

2498. EX_mso3_e:A_muciniphila
   mso3_e:A_muciniphila <-> mso3_e:pool

2499. EX_pnto__R_e:A_muciniphila
   pnto__R_e:A_muciniphila <-> pnto__R_e:pool

2500. EX_ppa_e:A_muciniphila
   ppa_e:A_muciniphila <-> ppa_e:pool

2501. EX_so4_e:A_muciniphila
   so4_e:A_muciniphila <-> so4_e:pool

2502. EX_sbt__D_e:A_muciniphila
   sbt__D_e:A_muciniphila <-> sbt__D_e:pool

2503. EX_sulfac_e:A_muciniphila
   sulfac_e:A_muciniphila <-> sulfac_e:pool

2504. EX_tartr__D_e:A_muciniphila
   tartr__D_e:A_muciniphila <-> tartr__D_e:pool

2505. EX_thym_e:A_muciniphila
   thym_e:A_muciniphila <-> thym_e:pool

2506. EX_tmao_e:A_muciniphila
   tmao_e:A_muciniphila <-> tmao_e:pool

2507. EX_tol_e:A_muciniphila
   tol_e:A_muciniphila <-> tol_e:pool

2508. HSK:L_plantarum
   atp_c:L_plantarum + hom__L_c:L_plantarum -> adp_c:L_plantarum + h_c:L_plantarum + phom_c:L_plantarum

2509. PDIMAT:L_plantarum
   pdima_c:L_plantarum -> pdima_e:L_plantarum

2510. EX_pdima_e:L_plantarum
   pdima_e:L_plantarum <-> pdima_e:pool

2511. PFK_2:L_plantarum
   atp_c:L_plantarum + tag6p__D_c:L_plantarum -> adp_c:L_plantarum + h_c:L_plantarum + tagdp__D_c:L_plantarum

2512. PNTK:L_plantarum
   atp_c:L_plantarum + pnto__R_c:L_plantarum -> adp_c:L_plantarum + h_c:L_plantarum + 4ppan_c:L_plantarum

2513. T2DECAI:L_plantarum
   tdec2eACP_c:L_plantarum <-> cdec3eACP_c:L_plantarum

2514. UAMAGS:L_plantarum
   atp_c:L_plantarum + glu__D_c:L_plantarum + uama_c:L_plantarum -> adp_c:L_plantarum + pi_c:L_plantarum + h_c:L_plantarum + uamag_c:L_plantarum

2515. ALAt4:A_muciniphila
   na1_e:A_muciniphila + ala__L_e:A_muciniphila -> na1_c:A_muciniphila + ala__L_c:A_muciniphila

2516. NAtex:A_muciniphila
   na1_e:A_muciniphila <-> na1_p:A_muciniphila

2517. PFK_2:A_muciniphila
   atp_c:A_muciniphila + tag6p__D_c:A_muciniphila -> adp_c:A_muciniphila + h_c:A_muciniphila + tagdp__D_c:A_muciniphila

2518. SO4t4_2:A_muciniphila
   2 na1_e:A_muciniphila + so4_e:A_muciniphila -> 2 na1_c:A_muciniphila + so4_c:A_muciniphila

2519. T2DECAI:A_muciniphila
   tdec2eACP_c:A_muciniphila <-> cdec3eACP_c:A_muciniphila

2520. UAMAGS:A_muciniphila
   atp_c:A_muciniphila + glu__D_c:A_muciniphila + uama_c:A_muciniphila -> adp_c:A_muciniphila + pi_c:A_muciniphila + h_c:A_muciniphila + uamag_c:A_muciniphila